Cardiolipin Biosynthesis CL(10:0/11:0/i-14:0/23:0) (SMP0176295, PW177987)

Organism: Homo sapiens
Category: Metabolic

Description
Cardiolipin (CL) is an important component of the inner mitochondrial membrane where it constitutes about 20% of the total lipid composition. It is essential for the optimal function of numerous enzymes that are involved in mitochondrial energy metabolism (Wikipedia). Cardiolipin biosynthesis occurs mainly in the mitochondria, but there also exists an alternative synthesis route for CDP-diacylglycerol that takes place in the endoplasmic reticulum. This second route may supplement this pathway. All membrane-localized enzymes are coloured dark green in the image. First, dihydroxyacetone phosphate (or glycerone phosphate) from glycolysis is used by the cytosolic enzyme glycerol-3-phosphate dehydrogenase [NAD(+)] to synthesize sn-glycerol 3-phosphate. Second, the mitochondrial outer membrane enzyme glycerol-3-phosphate acyltransferase esterifies an acyl-group to the sn-1 position of sn-glycerol 3-phosphate to form 1-acyl-sn-glycerol 3-phosphate (lysophosphatidic acid or LPA). Third, the enzyme 1-acyl-sn-glycerol-3-phosphate acyltransferase converts LPA into phosphatidic acid (PA or 1,2-diacyl-sn-glycerol 3-phosphate) by esterifying an acyl-group to the sn-2 position of the glycerol backbone. PA is then transferred to the inner mitochondrial membrane to continue cardiolipin synthesis. Fourth, magnesium-dependent phosphatidate cytidylyltransferase catalyzes the conversion of PA into CDP-diacylglycerol. Fifth, CDP-diacylglycerol--glycerol-3-phosphate 3-phosphatidyltransferase synthesizes phosphatidylglycerophosphate (PGP). Sixth, phosphatidylglycerophosphatase and protein-tyrosine phosphatase dephosphorylates PGP to form phosphatidylglycerol (PG). Last, cardiolipin synthase catalyzes the synthesis of cardiolipin by transferring a phosphatidyl group from a second CDP-diacylglycerol to PG. It requires a divalent metal cation cofactor.

Proteins
Glycerol-3-phosphate dehydrogenase [NAD(+)], cytoplasmic (GPD1, P21695); 1-Acyl-sn-glycerol-3-phosphate acyltransferase epsilon (AGPAT5, Q9NUQ2); Phosphatidate cytidylyltransferase 2 (CDS2, O95674); CDP-diacylglycerol--glycerol-3-phosphate 3-phosphatidyltransferase, mitochondrial (PGS1, Q32NB8); Phosphatidylglycerophosphatase and protein-tyrosine phosphatase 1 (PTPMT1, Q8WUK0); Cardiolipin synthase (CRLS1, Q9UJA2); Glycerol-3-phosphate acyltransferase

Genes in the diagram
GPAM

Metabolites
Coenzyme A; Cytidine monophosphate; Cytidine triphosphate; Decanoyl-CoA; Dihydroxyacetone phosphate; Glycerol 3-phosphate; Hydrogen Ion; LysoPA(10:0/0:0); NAD; NADH; PG(16:0/16:0); Phosphate; Pyrophosphate; Undecanoyl-CoA; Water

Reactions among these elements
1. Dihydroxyacetone phosphate + NADH => Glycerol 3-phosphate + NAD; enzyme: Glycerol-3-phosphate dehydrogenase [NAD(+)], cytoplasmic (GPD1)
2. Decanoyl-CoA + Glycerol 3-phosphate => Coenzyme A + LysoPA(10:0/0:0); enzyme: Glycerol-3-phosphate acyltransferase (GPAM), glycerol-3-phosphate acyltransferase

References
PMID 16678169, PMID 21173190, PMID 22409430, PMID 18238778, PMID 24549054, PMID 7772607, PMID 14702039, PMID 17974005